A KEGG organism pathway
Organism: Burkholderia mallei ATCC 23344 (Prokaryotes > Bacteria > Betaproteobacteria > Burkholderia)
The steps and any description are KEGG's general ones. This genome's genes are matched to them by orthology.

## Reaction sequence 1
1. Benzoate => (1R,6S)-1,6-Dihydroxycyclohexa-2,4-diene-1-carboxylate. Benzoate + NADH + H+ + Oxygen <=> (1R,6S)-1,6-Dihydroxycyclohexa-2,4-diene-1-carboxylate + NAD+ (R05621, EC 1.14.12.10). Catalysed by benzoate/toluate 1,2-dioxygenase subunit alpha: benA (BMAA0187); benzoate/toluate 1,2-dioxygenase subunit beta: benB (BMAA0186); benzoate/toluate 1,2-dioxygenase reductase component: benC (BMAA0185).
2. (1R,6S)-1,6-Dihydroxycyclohexa-2,4-diene-1-carboxylate => Catechol. (1R,6S)-1,6-Dihydroxycyclohexa-2,4-diene-1-carboxylate + NAD+ <=> Catechol + NADH + CO2 + H+ (R00813, EC 1.3.1.25). Catalysed by dihydroxycyclohexadiene carboxylate dehydrogenase: BMAA0184.
3. New starting compound: Toluate => cis-1,2-Dihydroxy-4-methylcyclohexa-3,5-diene-1-carboxylate. Toluate + Oxygen + NADH + H+ <=> cis-1,2-Dihydroxy-4-methylcyclohexa-3,5-diene-1-carboxylate + NAD+ (R05290, EC 1.14.12.-). Catalysed by benzoate/toluate 1,2-dioxygenase subunit alpha: benA; benzoate/toluate 1,2-dioxygenase subunit beta: benB; benzoate/toluate 1,2-dioxygenase reductase component: benC.
4. cis-1,2-Dihydroxy-4-methylcyclohexa-3,5-diene-1-carboxylate => 4-Methylcatechol. cis-1,2-Dihydroxy-4-methylcyclohexa-3,5-diene-1-carboxylate + NAD+ <=> 4-Methylcatechol + CO2 + NADH + H+ (R05292, EC 1.3.1.67). Catalysed by dihydroxycyclohexadiene carboxylate dehydrogenase: BMAA0184.
5. New starting compound: o-Toluate => 1,2-Dihydroxy-6-methylcyclohexa-3,5-dienecarboxylate. o-Toluate + Oxygen + NADH + H+ <=> 1,2-Dihydroxy-6-methylcyclohexa-3,5-dienecarboxylate + NAD+ (R05428, EC 1.14.12.-). Catalysed by benzoate/toluate 1,2-dioxygenase subunit alpha: benA; benzoate/toluate 1,2-dioxygenase subunit beta: benB; benzoate/toluate 1,2-dioxygenase reductase component: benC.
6. 1,2-Dihydroxy-6-methylcyclohexa-3,5-dienecarboxylate => 2,3-Dihydroxytoluene. 1,2-Dihydroxy-6-methylcyclohexa-3,5-dienecarboxylate + NAD+ <=> 2,3-Dihydroxytoluene + NADH + CO2 + H+ (R05314, EC 1.3.1.68). Catalysed by dihydroxycyclohexadiene carboxylate dehydrogenase: BMAA0184.
7. New starting compound: m-Methylbenzoate => 1,6-Dihydroxy-5-methylcyclohexa-2,4-dienecarboxylate. m-Methylbenzoate + NADH + Oxygen + H+ <=> 1,6-Dihydroxy-5-methylcyclohexa-2,4-dienecarboxylate + NAD+ (R05665, EC 1.14.12.-). Catalysed by benzoate/toluate 1,2-dioxygenase subunit alpha: benA; benzoate/toluate 1,2-dioxygenase subunit beta: benB; benzoate/toluate 1,2-dioxygenase reductase component: benC.
8. 1,6-Dihydroxy-5-methylcyclohexa-2,4-dienecarboxylate => 2,3-Dihydroxytoluene. 1,6-Dihydroxy-5-methylcyclohexa-2,4-dienecarboxylate + NAD+ <=> 2,3-Dihydroxytoluene + CO2 + NADH + H+ (R05309, EC 1.3.1.-). Catalysed by dihydroxycyclohexadiene carboxylate dehydrogenase: BMAA0184.

## Reaction sequence 2
1. 3,4-Dihydroxyphenylacetate => 2-Hydroxy-5-carboxymethylmuconate semialdehyde. 3,4-Dihydroxyphenylacetate + Oxygen <=> 2-Hydroxy-5-carboxymethylmuconate semialdehyde (R03303, EC 1.13.11.15). Catalysed by 3,4-dihydroxyphenylacetate 2,3-dioxygenase: hpcB (BMAA1137).
2. 2-Hydroxy-5-carboxymethylmuconate semialdehyde => 5-Carboxymethyl-2-hydroxymuconate. 2-Hydroxy-5-carboxymethylmuconate semialdehyde + NAD+ + H2O <=> 5-Carboxymethyl-2-hydroxymuconate + NADH + H+ (R04418, EC 1.2.1.60). Catalysed by 5-carboxymethyl-2-hydroxymuconic-semialdehyde dehydrogenase: hpcE (BMAA1138).
3. 5-Carboxymethyl-2-hydroxymuconate <=> 5-Carboxy-2-oxohept-3-enedioate (R04379, EC 5.3.3.10). Catalysed by 5-carboxymethyl-2-hydroxymuconate isomerase: hpcD (BMAA1136).
4. 5-Carboxy-2-oxohept-3-enedioate => 2-Hydroxyhepta-2,4-dienedioate. 5-Carboxy-2-oxohept-3-enedioate <=> 2-Hydroxyhepta-2,4-dienedioate + CO2 (R04380, EC 4.1.1.68). Catalysed by 5-oxopent-3-ene-1,2,5-tricarboxylate decarboxylase / 2-hydroxyhepta-2,4-diene-1,7-dioate isomerase: BMAA1139, BMAA1140.
5. 2-Hydroxyhepta-2,4-dienedioate => 2-Oxohept-3-enedioate. 2-Oxohept-3-enedioate <=> 2-Hydroxyhepta-2,4-dienedioate (R04134, EC 5.3.3.-). Catalysed by 5-oxopent-3-ene-1,2,5-tricarboxylate decarboxylase / 2-hydroxyhepta-2,4-diene-1,7-dioate isomerase: BMAA1139, BMAA1140.

## Reaction sequence 3 (genes listed for only part of it)
1. Catechol => cis,cis-Muconate. Catechol + Oxygen <=> cis,cis-Muconate (R00817, EC 1.13.11.1). Catalysed by catechol 1,2-dioxygenase: catA (BMAA0199).
2. cis,cis-Muconate <=> (S)-5-Oxo-2,5-dihydrofuran-2-acetate (R06989, EC 5.5.1.1). Catalysed by muconate cycloisomerase: catB (BMAA0200).
3. (S)-5-Oxo-2,5-dihydrofuran-2-acetate <=> 2-Oxo-2,3-dihydrofuran-5-acetate (R06990, EC 5.3.3.4). Catalysed by muconolactone D-isomerase: catC (BMAA0198).
4. 2-Oxo-2,3-dihydrofuran-5-acetate => 3-Oxoadipate. Reaction R02991. No gene is listed for this step.

## Further reactions
  2-Hydroxymuconate <=> gamma-Oxalocrotonate (R03966, EC 5.3.2.6). Catalysed by 4-oxalocrotonate tautomerase: BMAA0292.
  2-Hydroxy-5-methyl-cis,cis-muconate <=> 2-Oxo-5-methyl-cis-muconate (R05389, EC 5.3.2.6). Catalysed by 4-oxalocrotonate tautomerase: BMAA0292.
  trans-Cinnamate => cis-3-(3-Carboxyethenyl)-3,5-cyclohexadiene-1,2-diol. trans-Cinnamate + Oxygen + NADH + H+ <=> cis-3-(3-Carboxyethenyl)-3,5-cyclohexadiene-1,2-diol + NAD+ (R06783, EC 1.14.12.19). Catalysed by 3-phenylpropionate/trans-cinnamate dioxygenase ferredoxin reductase component: BMAA1326; 3-phenylpropionate/trans-cinnamate dioxygenase ferredoxin component: BMAA1338.
  trans-3-Hydroxycinnamate => trans-2,3-Dihydroxycinnamate. trans-3-Hydroxycinnamate + Oxygen + NADH + H+ <=> trans-2,3-Dihydroxycinnamate + H2O + NAD+ (R06787, EC 1.14.13.127). Catalysed by 3-(3-hydroxy-phenyl)propionate hydroxylase: BMA2059.
  p-Tolualdehyde => Toluate. p-Tolualdehyde + NADP+ + H2O <=> Toluate + NADPH + H+ (R05289, EC 1.2.1.28). Catalysed by benzaldehyde dehydrogenase (NAD): BMA0347.
  2-Methylbenzaldehyde => o-Toluate. 2-Methylbenzaldehyde + NADP+ + H2O <=> o-Toluate + NADPH + H+ (R05663, EC 1.2.1.28). Catalysed by benzaldehyde dehydrogenase (NAD): BMA0347.
  3-Methylbenzaldehyde => m-Methylbenzoate. 3-Methylbenzaldehyde + NADP+ + H2O <=> m-Methylbenzoate + NADPH + H+ (R05664, EC 1.2.1.28). Catalysed by benzaldehyde dehydrogenase (NAD): BMA0347.
  Benzaldehyde => Benzoate. Benzaldehyde + NAD+ + H2O <=> Benzoate + NADH + H+ (R01419, EC 1.2.1.28). Catalysed by benzaldehyde dehydrogenase (NAD): BMA0347.
  4-Methylcatechol => 3-Methyl-cis,cis-hexadienedioate. 4-Methylcatechol + Oxygen <=> 3-Methyl-cis,cis-hexadienedioate (R05299, EC 1.13.11.1). Catalysed by catechol 1,2-dioxygenase: catA.
  3-Methyl-cis,cis-hexadienedioate <=> 3-Methylmuconolactone (R09229, EC 5.5.1.1). Catalysed by muconate cycloisomerase: catB.
  Toluate => cis-1,2-Dihydroxy-4-methylcyclohexa-3,5-diene-1-carboxylate. Toluate + Oxygen + NADPH + H+ <=> cis-1,2-Dihydroxy-4-methylcyclohexa-3,5-diene-1-carboxylate + NADP+ (R05291, EC 1.14.12.-). Catalysed by benzoate/toluate 1,2-dioxygenase subunit alpha: benA; benzoate/toluate 1,2-dioxygenase subunit beta: benB; benzoate/toluate 1,2-dioxygenase reductase component: benC.
  cis-1,2-Dihydroxy-4-methylcyclohexa-3,5-diene-1-carboxylate => 4-Methylcatechol. cis-1,2-Dihydroxy-4-methylcyclohexa-3,5-diene-1-carboxylate + NADP+ <=> 4-Methylcatechol + CO2 + NADPH + H+ (R05293, EC 1.3.1.67). Catalysed by dihydroxycyclohexadiene carboxylate dehydrogenase: BMAA0184.
  3,4-Dihydroxybenzoate => 3-Carboxy-cis,cis-muconate. 3,4-Dihydroxybenzoate + Oxygen <=> 3-Carboxy-cis,cis-muconate (R01631, EC 1.13.11.3). Catalysed by protocatechuate 3,4-dioxygenase, alpha subunit: pcaG (BMAA0980); protocatechuate 3,4-dioxygenase, beta subunit: pcaH (BMAA0981).
  3-Carboxy-cis,cis-muconate => 2-Carboxy-2,5-dihydro-5-oxofuran-2-acetate. 2-Carboxy-2,5-dihydro-5-oxofuran-2-acetate <=> 3-Carboxy-cis,cis-muconate (R03307, EC 5.5.1.2). Catalysed by 3-carboxy-cis,cis-muconate cycloisomerase: pcaB (BMAA0048).
  2-Carboxy-2,5-dihydro-5-oxofuran-2-acetate => 2-Oxo-2,3-dihydrofuran-5-acetate. 2-Carboxy-2,5-dihydro-5-oxofuran-2-acetate <=> 2-Oxo-2,3-dihydrofuran-5-acetate + CO2 (R03470, EC 4.1.1.44). Catalysed by 4-carboxymuconolactone decarboxylase: BMA1373, pcaC (BMAA1291), BMAA2093.
  4-Hydroxybenzoate => 3,4-Dihydroxybenzoate. 4-Hydroxybenzoate + Oxygen + NADPH + H+ <=> 3,4-Dihydroxybenzoate + NADP+ + H2O (R01298, EC 1.14.13.2). Catalysed by p-hydroxybenzoate 3-monooxygenase: pobA (BMAA0045).
  Benzoate => (1R,6S)-1,6-Dihydroxycyclohexa-2,4-diene-1-carboxylate. Benzoate + NADPH + H+ + Oxygen <=> (1R,6S)-1,6-Dihydroxycyclohexa-2,4-diene-1-carboxylate + NADP+ (R05622, EC 1.14.12.10). Catalysed by benzoate/toluate 1,2-dioxygenase subunit alpha: benA; benzoate/toluate 1,2-dioxygenase subunit beta: benB; benzoate/toluate 1,2-dioxygenase reductase component: benC.
  3-Hydroxybenzaldehyde => 3-Hydroxybenzoate. 3-Hydroxybenzaldehyde + NAD+ + H2O <=> 3-Hydroxybenzoate + NADH + H+ (R07667, EC 1.2.1.28). Catalysed by benzaldehyde dehydrogenase (NAD): BMA0347.
  Phenol => 4-Hydroxybenzoate. 4-Hydroxybenzoate <=> Phenol + CO2 (R01238, EC 4.1.1.61). Catalysed by flavin prenyltransferase: ubiX (BMAA0501).
  epsilon-Caprolactone => 6-Hydroxyhexanoic acid. epsilon-Caprolactone + H2O <=> 6-Hydroxyhexanoic acid (R03751, EC 3.1.1.17). Catalysed by gluconolactonase: BMAA0036.
  3-(3-Hydroxyphenyl)propanoic acid => 3-(2,3-Dihydroxyphenyl)propanoate. 3-(3-Hydroxyphenyl)propanoic acid + Oxygen + NADH + H+ <=> 3-(2,3-Dihydroxyphenyl)propanoate + H2O + NAD+ (R06786, EC 1.14.13.127). Catalysed by 3-(3-hydroxy-phenyl)propionate hydroxylase: BMA2059.
  Phenylpropanoate => cis-3-(Carboxy-ethyl)-3,5-cyclo-hexadiene-1,2-diol. Phenylpropanoate + Oxygen + NADH + H+ <=> cis-3-(Carboxy-ethyl)-3,5-cyclo-hexadiene-1,2-diol + NAD+ (R06782, EC 1.14.12.19). Catalysed by 3-phenylpropionate/trans-cinnamate dioxygenase ferredoxin reductase component: BMAA1326; 3-phenylpropionate/trans-cinnamate dioxygenase ferredoxin component: BMAA1338.
  1-Hydroxymethylnaphthalene => 1-Naphthaldehyde. 1-Hydroxymethylnaphthalene + NAD+ <=> 1-Naphthaldehyde + NADH + H+ (R06917, EC 1.1.1.1). Catalysed by S-(hydroxymethyl)glutathione dehydrogenase / alcohol dehydrogenase: BMA0324; alcohol dehydrogenase, propanol-preferring: BMAA0132, BMAA0163.
  (2-Naphthyl)methanol => 2-Naphthaldehyde. (2-Naphthyl)methanol + NAD+ <=> 2-Naphthaldehyde + NADH + H+ (R06927, EC 1.1.1.1). Catalysed by S-(hydroxymethyl)glutathione dehydrogenase / alcohol dehydrogenase: BMA0324; alcohol dehydrogenase, propanol-preferring: BMAA0132, BMAA0163.
  2-Fluorobenzoate => 6-Fluorocyclohexadiene-cis,cis-1,2-diol-1-carboxylate. 2-Fluorobenzoate + NADH + H+ + Oxygen <=> 6-Fluorocyclohexadiene-cis,cis-1,2-diol-1-carboxylate + NAD+ (R08101, EC 1.14.12.10). Catalysed by benzoate/toluate 1,2-dioxygenase subunit alpha: benA; benzoate/toluate 1,2-dioxygenase subunit beta: benB; benzoate/toluate 1,2-dioxygenase reductase component: benC.
  3-Fluorobenzoate => 5-Fluorocyclohexadiene-cis,cis-1,2-diol-1-carboxylate. 3-Fluorobenzoate + NADH + H+ + Oxygen <=> 5-Fluorocyclohexadiene-cis,cis-1,2-diol-1-carboxylate + NAD+ (R08109, EC 1.14.12.10). Catalysed by benzoate/toluate 1,2-dioxygenase subunit alpha: benA; benzoate/toluate 1,2-dioxygenase subunit beta: benB; benzoate/toluate 1,2-dioxygenase reductase component: benC.
  5-Fluorocyclohexadiene-cis,cis-1,2-diol-1-carboxylate => 4-Fluorocatechol. 5-Fluorocyclohexadiene-cis,cis-1,2-diol-1-carboxylate + NAD+ <=> 4-Fluorocatechol + NADH + CO2 + H+ (R08112, EC 1.3.1.25). Catalysed by dihydroxycyclohexadiene carboxylate dehydrogenase: BMAA0184.
  4-Fluorobenzoate => 4-Fluorocyclohexadiene-cis,cis-1,2-diol-1-carboxylate. 4-Fluorobenzoate + NADH + H+ + Oxygen <=> 4-Fluorocyclohexadiene-cis,cis-1,2-diol-1-carboxylate + NAD+ (R08110, EC 1.14.12.10). Catalysed by benzoate/toluate 1,2-dioxygenase subunit alpha: benA; benzoate/toluate 1,2-dioxygenase subunit beta: benB; benzoate/toluate 1,2-dioxygenase reductase component: benC.
  4-Fluorocyclohexadiene-cis,cis-1,2-diol-1-carboxylate => 4-Fluorocatechol. 4-Fluorocyclohexadiene-cis,cis-1,2-diol-1-carboxylate + NAD+ <=> 4-Fluorocatechol + NADH + CO2 + H+ (R08113, EC 1.3.1.25). Catalysed by dihydroxycyclohexadiene carboxylate dehydrogenase: BMAA0184.

The pathway described above: Degradation of aromatic compounds - Burkholderia mallei ATCC 23344
KEGG pathway bma01220
Class: Pathway map

## Modules complete in this genome
  Homoprotocatechuate degradation, homoprotocatechuate => 2-oxohept-3-enedioate (M00533)
  Benzoate degradation, benzoate => catechol / methylbenzoate => methylcatechol (M00551)
